One subsystem of SRR9206088.asm1 (Gibbons-Lab/2021_microbiome_course_data), a genome-scale metabolic model of an organism or community that the file does not name: 15 reactions and 19 genes.
The model file names no subsystems; reactions are grouped by the subsystem or pathway that their identifiers have in BiGG, VMH, KEGG or MetaCyc, so a group may be only a fragment of its pathway.

1. GTP cyclohydrolase II
   GTP + 3 H2O -> 2 5 Diamino 6 hydroxy 4 5 phosphoribosylamino pyrimidine + Formate + 2 H+ + Diphosphate  (cytosol)
   Genes: k141_62_145

2. ATP:GTP 3'-diphosphotransferase, EC 2.7.6.5
   ATP + GTP -> AMP + Guanosine 3'-diphosphate 5'-triphosphate + H+  (cytosol)
   Genes: k141_62_196

3. Nicotinamide ribonucleotide phosphohydrolase
   H2O + NMN -> Phosphate + N Ribosylnicotinamide  (cytosol)
   Genes: k141_36_285

4. Purine-nucleoside phosphorylase
   Phosphate + N Ribosylnicotinamide <-> Nicotinamide + Alpha-D-Ribose 1-phosphate + H+  (cytosol)
   Genes: k141_62_23

5. Nucleotide phosphatase
   Nicotinate D-ribonucleoside + Phosphate <-> Nicotinate + Alpha-D-Ribose 1-phosphate + H+  (cytosol)
   Genes: k141_62_23

6. Pantothenate synthase
   Beta-Alanine + ATP + (R)-Pantoate -> AMP + (R)-Pantothenate + Diphosphate + H+  (cytosol)
   Genes: k141_17_95

7. Phosphopantothenate-cysteine ligase
   D-4'-Phosphopantothenate + CTP + L-Cysteine -> N-((R)-4-Phosphopantothenoyl)-L-cysteine + CMP + Diphosphate + H+  (cytosol)
   Genes: k141_36_236

8. Riboflavin synthase
   4-(1-D-Ribitylamino)-5-aminouracil + 3,4-dihydroxy-2-butanone 4-phosphate -> 6,7-Dimethyl-8-(1-D-ribityl)lumazine + 2 H2O + Phosphate  (cytosol)
   Genes: k141_36_324

9. Staphyloferrin A Mediated Iron Acquisition
   Fe2+ + Staphyloferrin A <-> Iron bound extracellular staphyloferrin A  (extracellular space)
   Genes: k141_36_275

10. Staphyloferrin B Mediated Iron Acquisition
   Fe2+ + Staphyloferrin B <-> Iron bound extracellular staphyloferrin B  (extracellular space)
   Genes: k141_36_275

11. Superoxide dismutase
   2 Superoxide anion + 2 H+ -> Hydrogen peroxide + O2  (cytosol)
   Genes: k141_36_193

12. Hydrogen peroxide reductase (thioredoxin), EC 1.11.1.15, 1.11.1.16
   Hydrogen peroxide + Reduced thioredoxin -> 2 H2O + Oxidized thioredoxin  (cytosol)
   Genes: k141_22_121 or k141_62_153 or k141_62_36 or (k141_22_121 and k141_44_197) or (k141_22_121 and k141_62_36) or (k141_62_153 and k141_62_36) or (k141_62_193 and k141_62_36) or (k141_22_120 and k141_22_121 and k141_62_36)

13. Glycine-cleavage complex
   GcvH N6-(lipoyl)lysine + Glycine + H+ -> CO2 + S-Aminomethyldihydrolipoylprotein (gcvH)  (cytosol)
   Genes: k141_36_226 and k141_36_287

14. Glycine cleavage complex
   S-Aminomethyldihydrolipoylprotein (gcvH) + 5,6,7,8-Tetrahydrofolate -> Dihydrolipolprotein (gcvH) + 5,10-Methylenetetrahydrofolate + Ammonium  (cytosol)
   Genes: k141_23_196 and k141_36_226

15. Glycine-cleavage complex
   Dihydrolipolprotein (gcvH) + Nicotinamide adenine dinucleotide <-> GcvH N6-(lipoyl)lysine + H+ + Nicotinamide adenine dinucleotide - reduced  (cytosol)
   Genes: k141_36_226 and k141_62_172

Genes: k141_36_226, k141_36_287, k141_23_196, k141_62_172, k141_62_145, k141_62_196, k141_36_285, k141_62_23, k141_17_95, k141_36_236, k141_36_324, k141_36_275, k141_36_193, k141_22_121, k141_62_153, k141_62_36, k141_44_197, k141_62_193, k141_22_120

Subsystem: Cofactor and Prosthetic Group Metabolism